O-glycan degradation in Streptococcus dysgalactiae subsp equisimilis RE378
Subsystem of AGORA2 Streptococcus dysgalactiae subsp equisimilis RE378, a genome-scale metabolic model of Streptococcus dysgalactiae subsp equisimilis RE378, version 2.01. It holds 5 reactions and 3 genes.

reaction | equation | compartment | EC | gene rule | PMID
GD1b synthase | CMP-N-acetyl-beta-neuraminate(2-) + ganglioside GM1 <-> CMP + GD1b + H+ | cytosol | - | GGS_RS07140 | -
GD2 synthase | N-Acetyl-D-galactosaminyl-1,4-beta-N-acetylneuraminyl-2,3-alpha-D- galactosyl-1,4-beta-D-glucosylceramide + CMP-N-acetyl-beta-neuraminate(2-) <-> CMP + GD2 + H+ | cytosol | - | GGS_RS07140 | -
GQ1 synthase | CMP-N-acetyl-beta-neuraminate(2-) + GT1a <-> CMP + GQ1 + H+ | cytosol | - | GGS_RS07140 | -
GT1b synthase | CMP-N-acetyl-beta-neuraminate(2-) + N-acetylneuraminosyl-D-galactosyl-N-acetyl-D-galactosaminyl-(N-acetylneuraminosyl)-D-galactosyl-D-glucosylceramide dianion <-> CMP + GT1b + H+ | cytosol | - | GGS_RS07140 | -
Sialidase, Cytosol (Neu2) | GT1b + H2O -> N-acetylneuraminate + GD1b | cytosol | - | GGS_RS07670 or GGS_RS06315 | -